Glycerophospholipid Metabolism in Klebsiella pneumoniae strain iKP_SP1188 (part 2 of 2)
Subsystem of iYL1228 strain model iKP_SP1188, a genome-scale metabolic model of Klebsiella pneumoniae strain iKP_SP1188. It holds 197 reactions and 20 genes.

reaction | equation | compartment | EC | gene rule | PMID
Cardiolipin synthase (periplasmic, n-C16:0) | 2 Phosphatidylglycerol (dihexadecanoyl, n-C16:0) ⇌ Cardiolipin (tetrahexadecanoyl, n-C16:0) + Glycerol | periplasm | - | KPSP_02678 or KPSP_03595 | -
Cardiolipin synthase (periplasmic, n-C16:1) | 2 Phosphatidylglycerol (dihexadec-9-enoyl, n-C16:1) ⇌ Cardiolipin (tetrahexadec-9-enoyl, n-C16:1) + Glycerol | periplasm | - | KPSP_02678 or KPSP_03595 | -
Cardiolipin synthase (periplasmic, n-C18:0) | 2 Phosphatidylglycerol (dioctadecanoyl, n-C18:0) ⇌ Cardiolipin (tetraoctadecanoyl, n-C18:0) + Glycerol | periplasm | - | KPSP_02678 or KPSP_03595 | -
Cardiolipin synthase (periplasmic, n-C18:1) | 2 Phosphatidylglycerol (dioctadec-11-enoyl, n-C18:1) ⇌ Cardiolipin (tetraoctadec-11-enoyl, n-C18:1) + Glycerol | periplasm | - | KPSP_03595 or KPSP_02678 | -
Glycerophosphodiester phosphodiesterase (Glycerophosphoinositol) | Sn-Glycero-3-phospho-1-inositol + H2O → Glycerol 3-phosphate + H+ + Myo-Inositol | cytosol | 3.1.4.44 | KPSP_04709 | -
Glycerophosphodiester phosphodiesterase (Glycerophosphoinositol) | Sn-Glycero-3-phospho-1-inositol + H2O → Glycerol 3-phosphate + H+ + Myo-Inositol | periplasm | 3.1.4.44 | KPSP_00749 | -
Lysophospholipase L2 (2-acylglycerophosphotidate, n-C12:0) | 2-dodecanoyl-sn-glycerol 3-phosphate + H2O → Dodecanoate (n-C12:0) + Glycerol 3-phosphate + 2 H+ | cytosol | 3.1.1.5 | KPSP_03926 | -
2-acyl-glycerophospho-ethanolamine acyltransferase (n-C12:0) | 2-Acyl-sn-glycero-3-phosphoethanolamine (n-C12:0) + ATP C10H12N5O13P3 + Dodecanoate (n-C12:0) → AMP C10H12N5O7P + Phosphatidylethanolamine (didodecanoyl, n-C12:0) + Diphosphate | cytosol | - | KPSP_01488 | -
2-acyl-glycerophospho-glycerol acyltransferase (n-C12:0) | 2-Acyl-sn-glycero-3-phosphoglycerol (n-C12:0) + ATP C10H12N5O13P3 + Dodecanoate (n-C12:0) → AMP C10H12N5O7P + Phosphatidylglycerol (didodecanoyl, n-C12:0) + Diphosphate | cytosol | - | KPSP_01488 | -
Lysophospholipase L2 (2-acylglycerophosphotidate, n-C14:0) | 2-tetradecanoyl-sn-glycerol 3-phosphate + H2O → Glycerol 3-phosphate + 2 H+ + Tetradecanoate (n-C14:0) | cytosol | 3.1.1.5 | KPSP_03926 | -
2-acyl-glycerophospho-ethanolamine acyltransferase (n-C14:0) | 2-Acyl-sn-glycero-3-phosphoethanolamine (n-C14:0) + ATP C10H12N5O13P3 + Tetradecanoate (n-C14:0) → AMP C10H12N5O7P + Phosphatidylethanolamine (ditetradecanoyl, n-C14:0) + Diphosphate | cytosol | - | KPSP_01488 | -
2-acyl-glycerophospho-glycerol acyltransferase (n-C14:0) | 2-Acyl-sn-glycero-3-phosphoglycerol (n-C14:0) + ATP C10H12N5O13P3 + Tetradecanoate (n-C14:0) → AMP C10H12N5O7P + Phosphatidylglycerol (ditetradecanoyl, n-C14:0) + Diphosphate | cytosol | - | KPSP_01488 | -
Lysophospholipase L2 (2-acylglycerophosphotidate, n-C14:1) | 2-tetradec-7-enoyl-sn-glycerol 3-phosphate + H2O → Glycerol 3-phosphate + 2 H+ + Tetradecenoate (n-C14:1) | cytosol | 3.1.1.5 | KPSP_03926 | -
2-acyl-glycerophospho-ethanolamine acyltransferase (n-C14:1) | 2-Acyl-sn-glycero-3-phosphoethanolamine (n-C14:1) + ATP C10H12N5O13P3 + Tetradecenoate (n-C14:1) → AMP C10H12N5O7P + Phosphatidylethanolamine (ditetradec-7-enoyl, n-C14:1) + Diphosphate | cytosol | - | KPSP_01488 | -
2-acyl-glycerophospho-glycerol acyltransferase (n-C14:1) | 2-Acyl-sn-glycero-3-phosphoglycerol (n-C14:1) + ATP C10H12N5O13P3 + Tetradecenoate (n-C14:1) → AMP C10H12N5O7P + Phosphatidylglycerol (ditetradec-7-enoyl, n-C14:1) + Diphosphate | cytosol | - | KPSP_01488 | -
Lysophospholipase L2 (2-acylglycerophosphotidate, n-C16:0) | 2-hexadecanoyl-sn-glycerol 3-phosphate + H2O → Glycerol 3-phosphate + 2 H+ + Hexadecanoate (n-C16:0) | cytosol | 3.1.1.5 | KPSP_03926 | -
2-acyl-glycerophospho-ethanolamine acyltransferase (n-C16:0) | 2-Acyl-sn-glycero-3-phosphoethanolamine (n-C16:0) + ATP C10H12N5O13P3 + Hexadecanoate (n-C16:0) → AMP C10H12N5O7P + Phosphatidylethanolamine (dihexadecanoyl, n-C16:0) + Diphosphate | cytosol | 2.3.1.40 | KPSP_01488 | -
2-acyl-glycerophospho-glycerol acyltransferase (n-C16:0) | 2-Acyl-sn-glycero-3-phosphoglycerol (n-C16:0) + ATP C10H12N5O13P3 + Hexadecanoate (n-C16:0) → AMP C10H12N5O7P + Phosphatidylglycerol (dihexadecanoyl, n-C16:0) + Diphosphate | cytosol | - | KPSP_01488 | -
Lysophospholipase L2 (2-acylglycerophosphotidate, n-C16:1) | 2-hexadec-9-enoyl-sn-glycerol 3-phosphate + H2O → Glycerol 3-phosphate + 2 H+ + Hexadecenoate (n-C16:1) | cytosol | - | KPSP_03926 | -
2-acyl-glycerophospho-ethanolamine acyltransferase (n-C16:1) | 2-Acyl-sn-glycero-3-phosphoethanolamine (n-C16:1) + ATP C10H12N5O13P3 + Hexadecenoate (n-C16:1) → AMP C10H12N5O7P + Phosphatidylethanolamine (dihexadec-9enoyl, n-C16:1) + Diphosphate | cytosol | - | KPSP_01488 | -
2-acyl-glycerophospho-glycerol acyltransferase (n-C16:1) | 2-Acyl-sn-glycero-3-phosphoglycerol (n-C16:1) + ATP C10H12N5O13P3 + Hexadecenoate (n-C16:1) → AMP C10H12N5O7P + Phosphatidylglycerol (dihexadec-9-enoyl, n-C16:1) + Diphosphate | cytosol | - | KPSP_01488 | -
Lysophospholipase L2 (2-acylglycerophosphotidate, n-C18:0) | 2-octadecanoyl-sn-glycerol 3-phosphate + H2O → Glycerol 3-phosphate + 2 H+ + Octadecanoate (n-C18:0) | cytosol | 3.1.1.5 | KPSP_03926 | -
2-acyl-glycerophospho-ethanolamine acyltransferase (n-C18:0) | 2-Acyl-sn-glycero-3-phosphoethanolamine (n-C18:0) + ATP C10H12N5O13P3 + Octadecanoate (n-C18:0) → AMP C10H12N5O7P + Phosphatidylethanolamine (dioctadecanoyl, n-C18:0) + Diphosphate | cytosol | 2.3.1.40 | KPSP_01488 | -
2-acyl-glycerophospho-glycerol acyltransferase (n-C18:0) | 2-Acyl-sn-glycero-3-phosphoglycerol (n-C18:0) + ATP C10H12N5O13P3 + Octadecanoate (n-C18:0) → AMP C10H12N5O7P + Phosphatidylglycerol (dioctadecanoyl, n-C18:0) + Diphosphate | cytosol | - | KPSP_01488 | -
Lysophospholipase L2 (2-acylglycerophosphotidate, n-C18:1) | 2-octadec-11-enoyl-sn-glycerol 3-phosphate + H2O → Glycerol 3-phosphate + 2 H+ + Octadecenoate (n-C18:1) | cytosol | - | KPSP_03926 | -
2-acyl-glycerophospho-ethanolamine acyltransferase (n-C18:1) | 2-Acyl-sn-glycero-3-phosphoethanolamine (n-C18:1) + ATP C10H12N5O13P3 + Octadecenoate (n-C18:1) → AMP C10H12N5O7P + Phosphatidylethanolamine (dioctadec-11-enoyl, n-C18:1) + Diphosphate | cytosol | - | KPSP_01488 | -
2-acyl-glycerophospho-glycerol acyltransferase (n-C18:1) | 2-Acyl-sn-glycero-3-phosphoglycerol (n-C18:1) + ATP C10H12N5O13P3 + Octadecenoate (n-C18:1) → AMP C10H12N5O7P + Phosphatidylglycerol (dioctadec-11-enoyl, n-C18:1) + Diphosphate | cytosol | - | KPSP_01488 | -
Lysophospholipase L2 (2-acylglycerophosphoethanolamine, n-C12:0) | 2-Acyl-sn-glycero-3-phosphoethanolamine (n-C12:0) + H2O → Dodecanoate (n-C12:0) + Sn-Glycero-3-phosphoethanolamine + H+ | cytosol | - | KPSP_03926 | -
Lysophospholipase L2 (2-acylglycerophosphoethanolamine, n-C14:0) | 2-Acyl-sn-glycero-3-phosphoethanolamine (n-C14:0) + H2O → Sn-Glycero-3-phosphoethanolamine + H+ + Tetradecanoate (n-C14:0) | cytosol | - | KPSP_03926 | -
Lysophospholipase L2 (2-acylglycerophosphoethanolamine, n-C14:1) | 2-Acyl-sn-glycero-3-phosphoethanolamine (n-C14:1) + H2O → Sn-Glycero-3-phosphoethanolamine + H+ + Tetradecenoate (n-C14:1) | cytosol | - | KPSP_03926 | -
Lysophospholipase L2 (2-acylglycerophosphoethanolamine, n-C16:0) | 2-Acyl-sn-glycero-3-phosphoethanolamine (n-C16:0) + H2O → Sn-Glycero-3-phosphoethanolamine + H+ + Hexadecanoate (n-C16:0) | cytosol | 3.1.1.5 | KPSP_03926 | -
Lysophospholipase L2 (2-acylglycerophosphoethanolamine, n-C16:1) | 2-Acyl-sn-glycero-3-phosphoethanolamine (n-C16:1) + H2O → Sn-Glycero-3-phosphoethanolamine + H+ + Hexadecenoate (n-C16:1) | cytosol | - | KPSP_03926 | -
Lysophospholipase L2 (2-acylglycerophosphoethanolamine, n-C18:0) | 2-Acyl-sn-glycero-3-phosphoethanolamine (n-C18:0) + H2O → Sn-Glycero-3-phosphoethanolamine + H+ + Octadecanoate (n-C18:0) | cytosol | 3.1.1.5 | KPSP_03926 | -
Lysophospholipase L2 (2-acylglycerophosphoethanolamine, n-C18:1) | 2-Acyl-sn-glycero-3-phosphoethanolamine (n-C18:1) + H2O → Sn-Glycero-3-phosphoethanolamine + H+ + Octadecenoate (n-C18:1) | cytosol | - | KPSP_03926 | -
Lysophospholipase L2 (2-acylglycerophosphoglycerol, n-C12:0) | 2-Acyl-sn-glycero-3-phosphoglycerol (n-C12:0) + H2O → Dodecanoate (n-C12:0) + Glycerophosphoglycerol + H+ | cytosol | - | KPSP_03926 | -
Lysophospholipase L2 (2-acylglycerophosphoglycerol, n-C14:0) | 2-Acyl-sn-glycero-3-phosphoglycerol (n-C14:0) + H2O → Glycerophosphoglycerol + H+ + Tetradecanoate (n-C14:0) | cytosol | - | KPSP_03926 | -
Lysophospholipase L2 (2-acylglycerophosphoglycerol, n-C14:1) | 2-Acyl-sn-glycero-3-phosphoglycerol (n-C14:1) + H2O → Glycerophosphoglycerol + H+ + Tetradecenoate (n-C14:1) | cytosol | - | KPSP_03926 | -
Lysophospholipase L2 (2-acylglycerophosphoglycerol, n-C16:0) | 2-Acyl-sn-glycero-3-phosphoglycerol (n-C16:0) + H2O → Glycerophosphoglycerol + H+ + Hexadecanoate (n-C16:0) | cytosol | - | KPSP_03926 | -
Lysophospholipase L2 (2-acylglycerophosphoglycerol, n-C16:1) | 2-Acyl-sn-glycero-3-phosphoglycerol (n-C16:1) + H2O → Glycerophosphoglycerol + H+ + Hexadecenoate (n-C16:1) | cytosol | - | KPSP_03926 | -
Lysophospholipase L2 (2-acylglycerophosphoglycerol, n-C18:0) | 2-Acyl-sn-glycero-3-phosphoglycerol (n-C18:0) + H2O → Glycerophosphoglycerol + H+ + Octadecanoate (n-C18:0) | cytosol | - | KPSP_03926 | -
Lysophospholipase L2 (2-acylglycerophosphoglycerol, n-C18:1) | 2-Acyl-sn-glycero-3-phosphoglycerol (n-C18:1) + H2O → Glycerophosphoglycerol + H+ + Octadecenoate (n-C18:1) | cytosol | - | KPSP_03926 | -
Phosphatidate phosphatase (periplasmic, n-C12:0) | H2O + 1,2-didodecanoyl-sn-glycerol 3-phosphate → 1,2-Diacyl-sn-glycerol (didodecanoyl, n-C12:0) + Phosphate | periplasm | - | KPSP_01854 | -
Phosphatidate phosphatase (periplasmic, n-C14:0) | H2O + 1,2-ditetradecanoyl-sn-glycerol 3-phosphate → 1,2-Diacyl-sn-glycerol (ditetradecanoyl, n-C14:0) + Phosphate | periplasm | - | KPSP_01854 | -
Phosphatidate phosphatase (periplasmic, n-C14:1) | H2O + 1,2-ditetradec-7-enoyl-sn-glycerol 3-phosphate → 1,2-Diacyl-sn-glycerol (ditetradec-7-enoyl, n-C14:1) + Phosphate | periplasm | - | KPSP_01854 | -
Phosphatidate phosphatase (periplasmic, n-C16:0) | H2O + 1,2-dihexadecanoyl-sn-glycerol 3-phosphate → 1,2-Diacyl-sn-glycerol (dihexadecanoyl, n-C16:0) + Phosphate | periplasm | 3.1.3.4 | KPSP_01854 | -
Phosphatidate phosphatase (periplasmic, n-C16:1) | H2O + 1,2-dihexadec-9-enoyl-sn-glycerol 3-phosphate → 1,2-Diacyl-sn-glycerol (dihexadec-9-enoyl, n-C16:1) + Phosphate | periplasm | - | KPSP_01854 | -
Phosphatidate phosphatase (periplasmic, n-C18:0) | H2O + 1,2-dioctadecanoyl-sn-glycerol 3-phosphate → 1,2-Diacyl-sn-glycerol (dioctadecanoyl, n-C18:0) + Phosphate | periplasm | - | KPSP_01854 | -
Phosphatidate phosphatase (periplasmic, n-C18:1) | H2O + 1,2-dioctadec-11-enoyl-sn-glycerol 3-phosphate → 1,2-Diacyl-sn-glycerol (dioctadec-11-enoyl, n-C18:1) + Phosphate | periplasm | - | KPSP_01854 | -
Phosphatidylglycerol phosphate phosphatase (periplasm, n-C14:0) | H2O + Phosphatidylglycerophosphate (didodecanoyl, n-C12:0) → Phosphatidylglycerol (didodecanoyl, n-C12:0) + Phosphate | periplasm | 3.1.3.27 | KPSP_00086 or KPSP_01854 | -
Phospholipase A1 (phosphatidylglycerol, n-C12:0) (periplasm) | H2O + Phosphatidylglycerol (didodecanoyl, n-C12:0) → 2-Acyl-sn-glycero-3-phosphoglycerol (n-C12:0) + Dodecanoate (n-C12:0) + H+ | periplasm | - | KPSP_03921 | -
Phospholipase A2 (phosphatidylglycerol, n-C12:0) (periplasm) | H2O + Phosphatidylglycerol (didodecanoyl, n-C12:0) → 1-Acyl-sn-glycero-3-phosphoglycerol (n-C12:0) + Dodecanoate (n-C12:0) + H+ | periplasm | - | KPSP_03921 | -
Phosphatidylglycerol phosphate phosphatase (periplasm, n-C14:0) | H2O + Phosphatidylglycerophosphate (ditetradecanoyl, n-C14:0) → Phosphatidylglycerol (ditetradecanoyl, n-C14:0) + Phosphate | periplasm | - | KPSP_01854 or KPSP_00086 | -
Phospholipase A1 (phosphatidylglycerol, n-C14:0) (periplasm) | H2O + Phosphatidylglycerol (ditetradecanoyl, n-C14:0) → 2-Acyl-sn-glycero-3-phosphoglycerol (n-C14:0) + H+ + Tetradecanoate (n-C14:0) | periplasm | - | KPSP_03921 | -
Phospholipase A2 (phosphatidylglycerol, n-C14:0) (periplasm) | H2O + Phosphatidylglycerol (ditetradecanoyl, n-C14:0) → 1-Acyl-sn-glycero-3-phosphoglycerol (n-C14:0) + H+ + Tetradecanoate (n-C14:0) | periplasm | - | KPSP_03921 | -
Phosphatidylglycerol phosphate phosphatase (periplasm, n-C14:1) | H2O + Phosphatidylglycerophosphate (ditetradec-7-enoyl, n-C14:1) → Phosphatidylglycerol (ditetradec-7-enoyl, n-C14:1) + Phosphate | periplasm | - | KPSP_01854 or KPSP_00086 | -
Phospholipase A1 (phosphatidylglycerol, n-C14:1) (periplasm) | H2O + Phosphatidylglycerol (ditetradec-7-enoyl, n-C14:1) → 2-Acyl-sn-glycero-3-phosphoglycerol (n-C14:1) + H+ + Tetradecenoate (n-C14:1) | periplasm | - | KPSP_03921 | -
Phospholipase A2 (phosphatidylglycerol, n-C14:1) (periplasm) | H2O + Phosphatidylglycerol (ditetradec-7-enoyl, n-C14:1) → 1-Acyl-sn-glycero-3-phosphoglycerol (n-C14:1) + H+ + Tetradecenoate (n-C14:1) | periplasm | - | KPSP_03921 | -
Phosphatidylglycerol phosphate phosphatase (periplasm, n-C16:0) | H2O + Phosphatidylglycerophosphate (dihexadecanoyl, n-C16:0) → Phosphatidylglycerol (dihexadecanoyl, n-C16:0) + Phosphate | periplasm | 3.1.3.27 | KPSP_00086 or KPSP_01854 | -
Phospholipase A1 (phosphatidylglycerol, n-C16:0) (periplasm) | H2O + Phosphatidylglycerol (dihexadecanoyl, n-C16:0) → 2-Acyl-sn-glycero-3-phosphoglycerol (n-C16:0) + H+ + Hexadecanoate (n-C16:0) | periplasm | - | KPSP_03921 | -
Phospholipase A2 (phosphatidylglycerol, n-C16:0) (periplasm) | H2O + Phosphatidylglycerol (dihexadecanoyl, n-C16:0) → 1-Acyl-sn-glycero-3-phosphoglycerol (n-C16:0) + H+ + Hexadecanoate (n-C16:0) | periplasm | - | KPSP_03921 | -
Phosphatidylglycerol phosphate phosphatase (periplasm, n-C16:1) | H2O + Phosphatidylglycerophosphate (dihexadec-9-enoyl, n-C16:1) → Phosphatidylglycerol (dihexadec-9-enoyl, n-C16:1) + Phosphate | periplasm | 3.1.3.27 | KPSP_01854 or KPSP_00086 | -
Phospholipase A1 (phosphatidylglycerol, n-C16:1) (periplasm) | H2O + Phosphatidylglycerol (dihexadec-9-enoyl, n-C16:1) → 2-Acyl-sn-glycero-3-phosphoglycerol (n-C16:1) + H+ + Hexadecenoate (n-C16:1) | periplasm | - | KPSP_03921 | -
Phospholipase A2 (phosphatidylglycerol, n-C16:1) (periplasm) | H2O + Phosphatidylglycerol (dihexadec-9-enoyl, n-C16:1) → 1-Acyl-sn-glycero-3-phosphoglycerol (n-C16:1) + H+ + Hexadecenoate (n-C16:1) | periplasm | - | KPSP_03921 | -
Phosphatidylglycerol phosphate phosphatase (periplasm, n-C18:0) | H2O + Phosphatidylglycerophosphate (dioctadecanoyl, n-C18:0) → Phosphatidylglycerol (dioctadecanoyl, n-C18:0) + Phosphate | periplasm | 3.1.3.27 | KPSP_00086 or KPSP_01854 | -
Phospholipase A1 (phosphatidylglycerol, n-C18:0) (periplasm) | H2O + Phosphatidylglycerol (dioctadecanoyl, n-C18:0) → 2-Acyl-sn-glycero-3-phosphoglycerol (n-C18:0) + H+ + Octadecanoate (n-C18:0) | periplasm | - | KPSP_03921 | -
Phospholipase A2 (phosphatidylglycerol, n-C18:0) (periplasm) | H2O + Phosphatidylglycerol (dioctadecanoyl, n-C18:0) → 1-Acyl-sn-glycero-3-phosphoglycerol (n-C18:0) + H+ + Octadecanoate (n-C18:0) | periplasm | - | KPSP_03921 | -
Phosphatidylglycerol phosphate phosphatase (periplasm, n-C18:1) | H2O + Phosphatidylglycerophosphate (dioctadec-11-enoyl, n-C18:1) → Phosphatidylglycerol (dioctadec-11-enoyl, n-C18:1) + Phosphate | periplasm | 3.1.3.27 | KPSP_00086 or KPSP_01854 | -
Phospholipase A1 (phosphatidylglycerol, n-C18:1) (periplasm) | H2O + Phosphatidylglycerol (dioctadec-11-enoyl, n-C18:1) → 2-Acyl-sn-glycero-3-phosphoglycerol (n-C18:1) + H+ + Octadecenoate (n-C18:1) | periplasm | - | KPSP_03921 | -
Phospholipase A2 (phosphatidylglycerol, n-C18:1) (periplasm) | H2O + Phosphatidylglycerol (dioctadec-11-enoyl, n-C18:1) → 1-Acyl-sn-glycero-3-phosphoglycerol (n-C18:1) + H+ + Octadecenoate (n-C18:1) | periplasm | - | KPSP_03921 | -
Phospholipase A1 (phosphatidate, n-C12:0) (periplasm) | H2O + 1,2-didodecanoyl-sn-glycerol 3-phosphate → 2-dodecanoyl-sn-glycerol 3-phosphate + Dodecanoate (n-C12:0) | periplasm | 3.1.1.32 | KPSP_03921 | -
Phospholipase A1 (phosphatidate, n-C14:0) (periplasm) | H2O + 1,2-ditetradecanoyl-sn-glycerol 3-phosphate → 2-tetradecanoyl-sn-glycerol 3-phosphate + Tetradecanoate (n-C14:0) | periplasm | 3.1.1.32 | KPSP_03921 | -
Phospholipase A1 (phosphatidate, n-C14:1) (periplasm) | H2O + 1,2-ditetradec-7-enoyl-sn-glycerol 3-phosphate → 2-tetradec-7-enoyl-sn-glycerol 3-phosphate + Tetradecenoate (n-C14:1) | periplasm | 3.1.1.32 | KPSP_03921 | -
Phospholipase A1 (phosphatidate, n-C16:0) (periplasm) | H2O + 1,2-dihexadecanoyl-sn-glycerol 3-phosphate → 2-hexadecanoyl-sn-glycerol 3-phosphate + Hexadecanoate (n-C16:0) | periplasm | 3.1.1.32 | KPSP_03921 | -
Phospholipase A1 (phosphatidate, n-C16:1) (periplasm) | H2O + 1,2-dihexadec-9-enoyl-sn-glycerol 3-phosphate → 2-hexadec-9-enoyl-sn-glycerol 3-phosphate + Hexadecenoate (n-C16:1) | periplasm | - | KPSP_03921 | -
Phospholipase A1 (phosphatidate, n-C18:0) (periplasm) | H2O + 1,2-dioctadecanoyl-sn-glycerol 3-phosphate → 2-octadecanoyl-sn-glycerol 3-phosphate + Octadecanoate (n-C18:0) | periplasm | 3.1.1.32 | KPSP_03921 | -
Phospholipase A1 (phosphatidate, n-C18:1) (periplasm) | H2O + 1,2-dioctadec-11-enoyl-sn-glycerol 3-phosphate → 2-octadec-11-enoyl-sn-glycerol 3-phosphate + Octadecenoate (n-C18:1) | periplasm | - | KPSP_03921 | -
Phospholipase A1 (phosphatidylethanolamine, n-C12:0) (periplasm) | H2O + Phosphatidylethanolamine (didodecanoyl, n-C12:0) → 2-Acyl-sn-glycero-3-phosphoethanolamine (n-C12:0) + Dodecanoate (n-C12:0) + H+ | periplasm | - | KPSP_03921 | -
Phospholipase A1 (phosphatidylethanolamine, n-C14:0) (periplasm) | H2O + Phosphatidylethanolamine (ditetradecanoyl, n-C14:0) → 2-Acyl-sn-glycero-3-phosphoethanolamine (n-C14:0) + H+ + Tetradecanoate (n-C14:0) | periplasm | - | KPSP_03921 | -
Phospholipase A1 (phosphatidylethanolamine, n-C14:1) (periplasm) | H2O + Phosphatidylethanolamine (ditetradec-7-enoyl, n-C14:1) → 2-Acyl-sn-glycero-3-phosphoethanolamine (n-C14:1) + H+ + Tetradecenoate (n-C14:1) | periplasm | - | KPSP_03921 | -
Phospholipase A1 (phosphatidylethanolamine, n-C16:0) (periplasm) | H2O + Phosphatidylethanolamine (dihexadecanoyl, n-C16:0) → 2-Acyl-sn-glycero-3-phosphoethanolamine (n-C16:0) + H+ + Hexadecanoate (n-C16:0) | periplasm | 3.1.1.32 | KPSP_03921 | -
Phospholipase A1 (phosphatidylethanolamine, n-C16:1) (periplasm) | H2O + Phosphatidylethanolamine (dihexadec-9enoyl, n-C16:1) → 2-Acyl-sn-glycero-3-phosphoethanolamine (n-C16:1) + H+ + Hexadecenoate (n-C16:1) | periplasm | - | KPSP_03921 | -
Phospholipase A1 (phosphatidylethanolamine, n-C18:0) (periplasm) | H2O + Phosphatidylethanolamine (dioctadecanoyl, n-C18:0) → 2-Acyl-sn-glycero-3-phosphoethanolamine (n-C18:0) + H+ + Octadecanoate (n-C18:0) | periplasm | 3.1.1.32 | KPSP_03921 | -
Phospholipase A1 (phosphatidylethanolamine, n-C18:1) (periplasm) | H2O + Phosphatidylethanolamine (dioctadec-11-enoyl, n-C18:1) → 2-Acyl-sn-glycero-3-phosphoethanolamine (n-C18:1) + H+ + Octadecenoate (n-C18:1) | periplasm | - | KPSP_03921 | -
Phospholipase A2 (phosphatidate, n-C12:0) (periplasm) | H2O + 1,2-didodecanoyl-sn-glycerol 3-phosphate → 1-dodecanoyl-sn-glycerol 3-phosphate + Dodecanoate (n-C12:0) + H+ | periplasm | 3.1.1.4 | KPSP_03921 | -
Phospholipase A2 (phosphatidate, n-C14:0) (periplasm) | H2O + 1,2-ditetradecanoyl-sn-glycerol 3-phosphate → 1-tetradecanoyl-sn-glycerol 3-phosphate + H+ + Tetradecanoate (n-C14:0) | periplasm | 3.1.1.4 | KPSP_03921 | -
Phospholipase A2 (phosphatidate, n-C14:1) (periplasm) | H2O + 1,2-ditetradec-7-enoyl-sn-glycerol 3-phosphate → 1-tetradec-7-enoyl-sn-glycerol 3-phosphate + H+ + Tetradecenoate (n-C14:1) | periplasm | 3.1.1.4 | KPSP_03921 | -
Phospholipase A2 (phosphatidate, n-C16:0) (periplasm) | H2O + 1,2-dihexadecanoyl-sn-glycerol 3-phosphate → 1-hexadecanoyl-sn-glycerol 3-phosphate + H+ + Hexadecanoate (n-C16:0) | periplasm | 3.1.1.4 | KPSP_03921 | -
Phospholipase A2 (phosphatidate, n-C18:0) (periplasm) | H2O + 1,2-dioctadecanoyl-sn-glycerol 3-phosphate → 1-octadecanoyl-sn-glycerol 3-phosphate + H+ + Octadecanoate (n-C18:0) | periplasm | 3.1.1.4 | KPSP_03921 | -
Phospholipase A2 (phosphatidate, n-C18:1) (periplasm) | H2O + 1,2-dioctadec-11-enoyl-sn-glycerol 3-phosphate → 1-octadec-11-enoyl-sn-glycerol 3-phosphate + H+ + Octadecenoate (n-C18:1) | periplasm | - | KPSP_03921 | -
Phospholipase A2 (phosphatidylethanolamine, n-C12:0) (periplasm) | H2O + Phosphatidylethanolamine (didodecanoyl, n-C12:0) → 1-Acyl-sn-glycero-3-phosphoethanolamine (n-C12:0) + Dodecanoate (n-C12:0) + H+ | periplasm | - | KPSP_03921 | -
Phospholipase A2 (phosphatidylethanolamine, n-C14:0) (periplasm) | H2O + Phosphatidylethanolamine (ditetradecanoyl, n-C14:0) → 1-Acyl-sn-glycero-3-phosphoethanolamine (n-C14:0) + H+ + Tetradecanoate (n-C14:0) | periplasm | - | KPSP_03921 | -
Phospholipase A2 (phosphatidylethanolamine, n-C14:1) (periplasm) | H2O + Phosphatidylethanolamine (ditetradec-7-enoyl, n-C14:1) → 1-Acyl-sn-glycero-3-phosphoethanolamine (n-C14:1) + H+ + Tetradecenoate (n-C14:1) | periplasm | - | KPSP_03921 | -
Phospholipase A2 (phosphatidylethanolamine, n-C16:0) (periplasm) | H2O + Phosphatidylethanolamine (dihexadecanoyl, n-C16:0) → 1-Acyl-sn-glycero-3-phosphoethanolamine (n-C16:0) + H+ + Hexadecanoate (n-C16:0) | periplasm | - | KPSP_03921 | -
Phospholipase A2 (phosphatidylethanolamine, n-C16:1) (periplasm) | H2O + Phosphatidylethanolamine (dihexadec-9enoyl, n-C16:1) → 1-Acyl-sn-glycero-3-phosphoethanolamine (n-C16:1) + H+ + Hexadecenoate (n-C16:1) | periplasm | - | KPSP_03921 | -
Phospholipase A2 (phosphatidylethanolamine, n-C18:0) (periplasm) | H2O + Phosphatidylethanolamine (dioctadecanoyl, n-C18:0) → 1-Acyl-sn-glycero-3-phosphoethanolamine (n-C18:0) + H+ + Octadecanoate (n-C18:0) | periplasm | - | KPSP_03921 | -
Phospholipase A2 (phosphatidylethanolamine, n-C18:1) (periplasm) | H2O + Phosphatidylethanolamine (dioctadec-11-enoyl, n-C18:1) → 1-Acyl-sn-glycero-3-phosphoethanolamine (n-C18:1) + H+ + Octadecenoate (n-C18:1) | periplasm | - | KPSP_03921 | -